A KEGG organism pathway
Organism: Listeria ivanovii subsp. londoniensis WSLC 30167 (Prokaryotes > Bacteria > Bacilli > Listeria)
Derived from the reference map by orthology, which does not show that the pathway is active here.

## Reactions
- 3-Oxohexanoyl-CoA <=> Butanoyl-CoA + Acetyl-CoA. Acetyl-CoA + Butanoyl-CoA <=> CoA + 3-Oxohexanoyl-CoA (R01177, EC 2.3.1.9). Catalysed by acetyl-CoA C-acetyltransferase: JL58_07425.
- Acetoacetyl-CoA <=> Acetyl-CoA. 2 Acetyl-CoA <=> CoA + Acetoacetyl-CoA (R00238, EC 2.3.1.9). Catalysed by acetyl-CoA C-acetyltransferase: JL58_07425.
- Primary alcohol <=> Aldehyde. Primary alcohol + NAD+ <=> Aldehyde + NADH + H+ (R00623, EC 1.1.1.1). Catalysed by acetaldehyde dehydrogenase / alcohol dehydrogenase: JL58_08570.

The pathway described above: Fatty acid degradation - Listeria ivanovii subsp. londoniensis WSLC 30167
KEGG pathway lia00071
Class: Metabolism > Lipid metabolism
